Path2Models BMID000000142365: Aminobenzoate degradation
Organism: Escherichia coli LF82
5 reactions and 10 genes.
The model assigns no subsystems; reactions are grouped by the KEGG pathway of their KEGG reaction, so a group may be only a fragment of its pathway. Arrows are two-way because the pipeline did not curate directions.

1. (S)-3-Hydroxybutanoyl-CoA hydro-lyase, EC 4.2.1.-, 4.2.1.116, 4.2.1.17, 4.2.1.55
   H2O + crotonoyl-CoA(4-) <=> (S)-3-hydroxybutanoyl-CoA(4-)  (intracellular)
   Genes: LF82_0614 or LF82_0619

2. 4-Nitrophenyl phosphate phosphohydrolase, EC 3.1.3.1, 3.1.3.2, 3.1.3.41
   H2O + 4-nitrophenyl phosphate <=> H(+) + 4-nitrophenolate + phosphate  (intracellular)
   Genes: LF82_1656 or LF82_0099 or LF82_0100

3. Benzoyl phosphate phosphohydrolase, EC 3.6.1.7
   H2O + Benzoyl phosphate <=> 2 H(+) + benzoate + phosphate  (intracellular)
   Genes: LF82_2697

4. benzoate:CoA ligase (AMP-forming), EC 6.2.1.25
   diphosphate(3-) + AMP + benzoyl-CoA <=> CoA + benzoate + ATP  (intracellular)

5. 3-hydroxy-5-oxohexanoyl-CoA:acetate CoA-transferase, EC 2.8.3.-, 2.8.3.8
   acetate + 3-hydroxy-5- oxohexanoyl-CoA <=> acetyl-CoA(4-) + 3-hydroxy-5-oxohexanoate  (intracellular)
   Genes: LF82_0185 or LF82_0188 or MetaCyc_GJE3_2251_MONOMER or MetaCyc_GJE3_2252_MONOMER